Path2Models BMID000000142585: Ether lipid metabolism
Organism: Mycobacterium tuberculosis CTRI-2
3 reactions and 4 genes.
The model assigns no subsystems; reactions are grouped by the KEGG pathway of their KEGG reaction, so a group may be only a fragment of its pathway. Arrows are two-way because the pipeline did not curate directions.

1. 1-Acyl-glycerone-3-phosphate:long-chain-alcohol O-3-phospho-2-oxopropanyltransferase (MNXR59623_i), EC 2.5.1.26
   1-acylglycerone 3-phosphate + fatty alcohol <-> Long-chain acid anion + O-alkylglycerone phosphate  (intracellular)
   Genes: MTCTRI2_2287 or MTCTRI2_3170

2. Plasmenylethanolamine ethanolamine phosphohydrolase (MNXR17265_i), EC 3.1.4.3
   H(+) + phosphoethanolamine + 1-O-(alk-1-enyl)-2-O-acylglycerol <-> 1-(alk-1-enyl)-2-acyl-sn-glycero-3-phosphoethanolamine + H2O  (intracellular)
   Genes: MTCTRI2_2392 or MTCTRI2_2393

3. R07384 (MNXR17268_i), EC 2.7.8.1
   H(+) + 1-(alk-1-enyl)-2-acyl-sn-glycero-3-phosphoethanolamine + CMP <-> 1-O-(alk-1-enyl)-2-O-acylglycerol + CDP-ethanolamine(1-)  (intracellular)
   Genes: MTCTRI2_2392 or MTCTRI2_2393

Genes: MTCTRI2_2287, MTCTRI2_3170, MTCTRI2_2392, MTCTRI2_2393